Metabolic pathways - Syngnathus scovelli (Gulf pipefish) (part 4 of 13)
KEGG pathway sscv01100
Organism: Syngnathus scovelli (Gulf pipefish) (Eukaryotes > Animals > Fishes > other Teleostei)
The steps and any description are KEGG's general ones. This genome's genes are matched to them by orthology.

## Pentose phosphate pathway, oxidative phase, glucose-6P => ribulose-5P (module M00006, complete in this genome)
1. beta-D-Glucose 6-phosphate <=> D-Glucono-1,5-lactone 6-phosphate. beta-D-Glucose 6-phosphate + NADP+ <=> D-Glucono-1,5-lactone 6-phosphate + NADPH + H+ (R02736, EC 1.1.1.363, 1.1.1.49). Catalysed by glucose-6-phosphate 1-dehydrogenase: 125989186, 125989326; hexose-6-phosphate dehydrogenase: h6pd (125977164). Alternatively: beta-D-Glucose 6-phosphate + NAD+ <=> D-Glucono-1,5-lactone 6-phosphate + NADH + H+ (R10907, EC 1.1.1.363). Catalysed by glucose-6-phosphate 1-dehydrogenase: 125989186, 125989326.
2. D-Glucono-1,5-lactone 6-phosphate <=> 6-Phospho-D-gluconate. D-Glucono-1,5-lactone 6-phosphate + H2O <=> 6-Phospho-D-gluconate (R02035, EC 3.1.1.31). Catalysed by 6-phosphogluconolactonase: pgls (125983897); hexose-6-phosphate dehydrogenase: h6pd.
3. 6-Phospho-D-gluconate <=> D-Ribulose 5-phosphate. 6-Phospho-D-gluconate + NADP+ <=> D-Ribulose 5-phosphate + CO2 + NADPH + H+ (R01528, EC 1.1.1.44). Catalysed by 6-phosphogluconate dehydrogenase: pgd (125988613). Alternatively: 6-Phospho-D-gluconate + NAD+ <=> D-Ribulose 5-phosphate + CO2 + NADH + H+ (R10221, EC 1.1.1.343). Catalysed by 6-phosphogluconate dehydrogenase: pgd.

## Coenzyme A biosynthesis, pantothenate => CoA (module M00120, complete in this genome)
1. Pantothenate <=> D-4'-Phosphopantothenate. ATP + Pantothenate <=> ADP + D-4'-Phosphopantothenate (R03018, EC 2.7.1.33). Catalysed by type II pantothenate kinase: pank1a (125978915), pank2 (125980644).
2. D-4'-Phosphopantothenate <=> (R)-4'-Phosphopantothenoyl-L-cysteine. ATP + D-4'-Phosphopantothenate + L-Cysteine <=> AMP + Diphosphate + (R)-4'-Phosphopantothenoyl-L-cysteine (R04230, EC 6.3.2.51). Catalysed by phosphopantothenate---cysteine ligase (ATP): ppcs (125977702).
3. (R)-4'-Phosphopantothenoyl-L-cysteine <=> Pantetheine 4'-phosphate. (R)-4'-Phosphopantothenoyl-L-cysteine <=> Pantetheine 4'-phosphate + CO2 (R03269, EC 4.1.1.36). Catalysed by phosphopantothenoylcysteine decarboxylase: ppcdc (125970989).
4. Pantetheine 4'-phosphate <=> Dephospho-CoA. ATP + Pantetheine 4'-phosphate <=> Diphosphate + Dephospho-CoA (R03035, EC 2.7.7.3). Catalysed by phosphopantetheine adenylyltransferase / dephospho-CoA kinase: coasy (125991157).
5. Dephospho-CoA <=> CoA. ATP + Dephospho-CoA <=> ADP + CoA (R00130, EC 2.7.1.24). Catalysed by dephospho-CoA kinase: dcakd (125991227); phosphopantetheine adenylyltransferase / dephospho-CoA kinase: coasy.

## Sphingosine biosynthesis (module M00099, complete in this genome)
1. Palmitoyl-CoA <=> 3-Dehydrosphinganine. Palmitoyl-CoA + L-Serine <=> 3-Dehydrosphinganine + CoA + CO2 (R01281, EC 2.3.1.50). Catalysed by serine palmitoyltransferase: sptlc3 (125978268), sptlc1 (125979819), sptlc2b (125990245).
2. 3-Dehydrosphinganine <=> Sphinganine. Sphinganine + NADP+ <=> 3-Dehydrosphinganine + NADPH + H+ (R02978, EC 1.1.1.102). Catalysed by 3-dehydrosphinganine reductase: kdsr (125984497).
3. Sphinganine <=> Dihydroceramide. Acyl-CoA + Sphinganine <=> CoA + Dihydroceramide (R06517, EC 2.3.1.291, 2.3.1.297, 2.3.1.298, 2.3.1.299). Catalysed by sphingoid base N-stearoyltransferase: cers1 (125974215); sphingoid base N-palmitoyltransferase: cers6 (125973569), cers5 (125977894), 125987712; very-long-chain ceramide synthase: cers4a (125973441), 125975754, 125986984; very-long-chain ceramide synthase / ultra-long-chain ceramide synthase: cers3b (125971080).
4. Dihydroceramide <=> N-Acylsphingosine. Dihydroceramide + 2 Ferrocytochrome b5 + Oxygen + 2 H+ <=> N-Acylsphingosine + 2 Ferricytochrome b5 + 2 H2O (R06519, EC 1.14.19.17). Catalysed by sphingolipid 4-desaturase/C4-monooxygenase: degs1 (125978585), degs2 (125980403).
5. N-Acylsphingosine <=> Sphingosine. N-Acylsphingosine + H2O <=> Fatty acid + Sphingosine (R01494, EC 3.5.1.23). Catalysed by alkaline ceramidase: acer2 (125968472), acer1 (125968970); acid ceramidase: asah1b (125969327); neutral ceramidase: asah2 (125991098).

## N-glycan precursor trimming (module M00073, complete in this genome)
1. (Glc)3 (GlcNAc)2 (Man)9 (Asn)1 <=> (Glc)2 (GlcNAc)2 (Man)9 (Asn)1. H2O + G00009 <=> beta-D-Glucose + G00171 (R05979, EC 3.2.1.106). Catalysed by mannosyl-oligosaccharide glucosidase: mogs (125969275).
2. (Glc)2 (GlcNAc)2 (Man)9 (Asn)1 <=> (Glc)1 (GlcNAc)2 (Man)9 (Asn)1. H2O + G00171 <=> D-Glucose + G00010 (R05980, EC 3.2.1.207). Catalysed by mannosyl-oligosaccharide alpha-1,3-glucosidase: ganabb (125984301).
3. (Glc)1 (GlcNAc)2 (Man)9 (Asn)1 <=> (GlcNAc)2 (Man)9 (Asn)1. H2O + G00010 <=> D-Glucose + G00011 (R05981, EC 3.2.1.207). Catalysed by mannosyl-oligosaccharide alpha-1,3-glucosidase: ganabb.
4. (GlcNAc)2 (Man)9 (Asn)1 <=> (GlcNAc)2 (Man)8 (Asn)1. H2O + G00011 <=> D-Mannose + G10694 (R06722, EC 3.2.1.209). Catalysed by endoplasmic reticulum Man9GlcNAc2 1,2-alpha-mannosidase: man1b1a (125979203).
5. (GlcNAc)2 (Man)8 (Asn)1 <=> (GlcNAc)2 (Man)5 (Asn)1. G10694 + 3 H2O <=> G00012 + 3 D-Mannose (R12479, EC 3.2.1.113). Catalysed by mannosyl-oligosaccharide alpha-1,2-mannosidase: man1a2 (125973477), 125975260, man1a1 (125990417).

## Keratan sulfate degradation (module M00079, complete in this genome)
1. Keratan sulfate <=> (Gal)2 (GlcNAc)2 (S)3. Reaction R07805. No gene is listed for this step.
2. (Gal)2 (GlcNAc)2 (S)3 <=> (Gal)2 (GlcNAc)2 (S)2. G01945 + H2O <=> G01977 + Sulfate (R07806, EC 3.1.6.4). Catalysed by N-acetylgalactosamine-6-sulfatase: galns (125967321).
3. (Gal)2 (GlcNAc)2 (S)2 <=> (Gal)1 (GlcNAc)2 (S)2. G01977 + H2O <=> G13073 + D-Galactose (R07807, EC 3.2.1.23). Catalysed by beta-galactosidase: glb1 (125969280).
4. (Gal)1 (GlcNAc)2 (S)2 <=> (Gal)1 (GlcNAc)2 (S)1. G13073 + H2O <=> G13074 + Sulfate (R07808, EC 3.1.6.14). Catalysed by N-acetylglucosamine-6-sulfatase: gnsb, gnsa.
5. (Gal)1 (GlcNAc)2 (S)1 <=> (Gal)1 (GlcNAc)1 (S)1. G13074 + H2O <=> G01391 + N-Acetyl-D-glucosamine (R07809, EC 3.2.1.52). Catalysed by hexosaminidase: hexb (125979287).
  Alternative to steps 4-5: (Gal)1 (GlcNAc)2 (S)2 <=> (Gal)1 (GlcNAc)1 (S)1. G13073 + H2O <=> G01391 + N-Acetyl-D-glucosamine 6-sulfate (R07810, EC 3.2.1.52). Catalysed by hexosaminidase: hexb.

## Molybdenum cofactor biosynthesis, GTP => molybdenum cofactor (module M00880, complete in this genome)
1. GTP <=> (8S)-3',8-Cyclo-7,8-dihydroguanosine 5'-triphosphate. GTP + S-Adenosyl-L-methionine + Reduced acceptor <=> (8S)-3',8-Cyclo-7,8-dihydroguanosine 5'-triphosphate + 5'-Deoxyadenosine + L-Methionine + Acceptor (R09394, EC 4.1.99.22). Catalysed by GTP 3',8-cyclase / cyclic pyranopterin monophosphate synthase: mocs1 (125981421).
2. (8S)-3',8-Cyclo-7,8-dihydroguanosine 5'-triphosphate <=> Precursor Z. (8S)-3',8-Cyclo-7,8-dihydroguanosine 5'-triphosphate + H2O <=> Precursor Z + Diphosphate (R11372, EC 4.6.1.17). Catalysed by GTP 3',8-cyclase / cyclic pyranopterin monophosphate synthase: mocs1.
3. Precursor Z <=> Molybdopterin. Precursor Z + 2 Thiocarboxy-[sulfur-carrier protein] <=> Molybdopterin + 2 Sulfur-carrier protein (R09395, EC 2.8.1.12). Catalysed by molybdopterin synthase catalytic subunit: 125979506.
4. Molybdopterin <=> Adenylated molybdopterin. ATP + Molybdopterin <=> Diphosphate + Adenylated molybdopterin (R09726, EC 2.7.7.75). Catalysed by gephyrin: gphna (125980836), gphnb (125990683).
5. Adenylated molybdopterin <=> Molybdoenzyme molybdenum cofactor. Adenylated molybdopterin + Molybdate <=> Molybdoenzyme molybdenum cofactor + AMP + H2O (R09735, EC 2.10.1.1). Catalysed by gephyrin: gphna, gphnb.

## Guanine ribonucleotide degradation, GMP => Urate (module M00959, complete in this genome)
1. GMP <=> Guanosine. GMP + H2O <=> Guanosine + Orthophosphate (R01227, EC 3.1.3.5). Catalysed by 5'-nucleotidase: nt5c2b, 125970313, nt5c2l1, 125980908, nt5c1aa, 125990336, 125991690, 125991691; 5'-nucleotidase: nt5e.
2. Guanosine <=> Guanine. Guanosine + Orthophosphate <=> Guanine + alpha-D-Ribose 1-phosphate (R02147, EC 2.4.2.1). Catalysed by purine-nucleoside phosphorylase: pnp6, pnp4a, 125985207, pnp5a; purine-nucleoside/S-methyl-5'-thioadenosine phosphorylase / adenosine deaminase: lacc1.
3. Guanine <=> Xanthine. Guanine + H2O <=> Xanthine + Ammonia (R01676, EC 3.5.4.3). Catalysed by guanine deaminase: gda (125994367).
4. Xanthine <=> Urate. Reaction R02103 (xdh), as in step 7 of module M00958. Alternatively: Reaction R02107 (xdh), as in step 7 of module M00958.

## CMP-Neu5Ac/Neu5Gc biosynthesis, animals, UDP-GlcNAc => CMP-Neu5Ac => CMP-Neu5Gc (module M00955, complete in this genome)
1. UDP-N-acetyl-alpha-D-glucosamine <=> N-Acetyl-D-mannosamine. UDP-N-acetyl-alpha-D-glucosamine + H2O <=> N-Acetyl-D-mannosamine + UDP (R00414, EC 3.2.1.183). Catalysed by bifunctional UDP-N-acetylglucosamine 2-epimerase / N-acetylmannosamine kinase: gne (125969193).
2. N-Acetyl-D-mannosamine <=> N-Acetyl-D-mannosamine 6-phosphate. ATP + N-Acetyl-D-mannosamine <=> ADP + N-Acetyl-D-mannosamine 6-phosphate (R02705, EC 2.7.1.60). Catalysed by bifunctional UDP-N-acetylglucosamine 2-epimerase / N-acetylmannosamine kinase: gne.
3. N-Acetyl-D-mannosamine 6-phosphate <=> N-Acetylneuraminate 9-phosphate. N-Acetylneuraminate 9-phosphate + Orthophosphate <=> N-Acetyl-D-mannosamine 6-phosphate + Phosphoenolpyruvate + H2O (R04435, EC 2.5.1.56, 2.5.1.57). Catalysed by sialic acid synthase: 125969199, 125969200.
4. N-Acetylneuraminate 9-phosphate <=> N-Acetylneuraminate. N-Acetylneuraminate 9-phosphate + H2O <=> N-Acetylneuraminate + Orthophosphate (R01805, EC 3.1.3.29). Catalysed by N-acylneuraminate-9-phosphatase: nanp (125978239).
5. N-Acetylneuraminate <=> CMP-N-acetylneuraminate. CTP + N-Acetylneuraminate <=> Diphosphate + CMP-N-acetylneuraminate (R01117, EC 2.7.7.43). Catalysed by N-acylneuraminate/3-deoxy-D-glycero-D-galacto-nononate cytidylyltransferase: cmasa (125985132).
6. CMP-N-acetylneuraminate <=> CMP-N-glycoloylneuraminate. Reaction R01115. No gene is listed for this step.

## Thyroid hormone biosynthesis, tyrosine => triiodothyronine/thyroxine (module M00043, complete in this genome)
1. L-Tyrosine <=> 3-Iodo-L-tyrosine. Hydroiodic acid + 3-Iodo-L-tyrosine <=> Iodine + L-Tyrosine (R03539, EC 1.11.1.8). Catalysed by thyroid peroxidase: epx (125970095), tpo (125981320).
2. 3-Iodo-L-tyrosine <=> 3,5-Diiodo-L-tyrosine. Hydroiodic acid + 3,5-Diiodo-L-tyrosine <=> 3-Iodo-L-tyrosine + Iodine (R03973, EC 1.11.1.8). Catalysed by thyroid peroxidase: epx, tpo.
3. 3,5-Diiodo-L-tyrosine <=> Triiodothyronine. 3-Iodo-L-tyrosine + 3,5-Diiodo-L-tyrosine + Hydrogen peroxide <=> Triiodothyronine + Dehydroalanine + 2 H2O (R03953, EC 1.11.1.8). Catalysed by thyroid peroxidase: epx, tpo.
4. From the product of step 2: 3,5-Diiodo-L-tyrosine <=> Thyroxine. 2 3,5-Diiodo-L-tyrosine + Hydrogen peroxide <=> Thyroxine + Dehydroalanine + 2 H2O (R03208, EC 1.11.1.8). Catalysed by thyroid peroxidase: epx, tpo.

## Methionine degradation (module M00035, complete in this genome)
1. L-Methionine <=> S-Adenosyl-L-methionine. Reaction R00177 (mat1a, mat2aa, mat2b, mat2ab), as in step 1 of module M00034.
2. S-Adenosyl-L-methionine <=> S-Adenosyl-L-homocysteine. S-Adenosyl-L-methionine + DNA cytosine <=> S-Adenosyl-L-homocysteine + 5-Methylcytosine in DNA (R04858, EC 2.1.1.37). Catalysed by DNA (cytosine-5)-methyltransferase 1: dnmt1 (125983797); DNA (cytosine-5)-methyltransferase 3: 125980704, 125990124.
3. S-Adenosyl-L-homocysteine <=> L-Homocysteine. S-Adenosyl-L-homocysteine + H2O <=> Adenosine + L-Homocysteine (R00192, EC 3.13.2.1). Catalysed by adenosylhomocysteinase: 125970397, 125977250, ahcy (125977553), ahcyl1 (125988051), ahcyl2b (125992375).
4. L-Serine + L-Homocysteine <=> L-Cystathionine. L-Serine + L-Homocysteine <=> L-Cystathionine + H2O (R01290, EC 4.2.1.22). Catalysed by cystathionine beta-synthase: cbsa (125987927).

## Adenine ribonucleotide biosynthesis, IMP => ADP,ATP (module M00049, complete in this genome)
1. IMP <=> N6-(1,2-Dicarboxyethyl)-AMP. GTP + IMP + L-Aspartate <=> GDP + Orthophosphate + N6-(1,2-Dicarboxyethyl)-AMP (R01135, EC 6.3.4.4). Catalysed by adenylosuccinate synthase: 125978952, adss1 (125981335), adss2l (125982001).
2. N6-(1,2-Dicarboxyethyl)-AMP <=> AMP. N6-(1,2-Dicarboxyethyl)-AMP <=> Fumarate + AMP (R01083, EC 4.3.2.2). Catalysed by adenylosuccinate lyase: adsl.
3. AMP => ADP. ATP + AMP <=> 2 ADP (R00127, EC 2.7.4.3). Catalysed by adenylate kinase: ak4 (125973898), ak1 (125979615), ak7b (125981414), ak5 (125984695), ak2 (125986576), ak7a (125990255), ak8 (125993808); adenylate kinase: ak6 (125993661); adenylate/nucleoside-diphosphate kinase: ak9. Alternatively: Nucleoside triphosphate + AMP <=> NDP + ADP (R00333, EC 2.7.4.10). Catalysed by nucleoside-triphosphate--adenylate kinase: ak3 (125980132).
4. ADP <=> ATP. ATP + NDP <=> ADP + Nucleoside triphosphate (R00331, EC 2.7.4.6). Catalysed by nucleoside-diphosphate kinase: nme7, nme4, 125983286, nme3, nme6, 125991027; adenylate/nucleoside-diphosphate kinase: ak9.

## Inositol phosphate metabolism, PI=> PIP2 => Ins(1,4,5)P3 => Ins(1,3,4,5)P4 (module M00130, complete in this genome)
1. 1-Phosphatidyl-D-myo-inositol <=> 1-Phosphatidyl-1D-myo-inositol 4-phosphate. ATP + 1-Phosphatidyl-D-myo-inositol <=> ADP + 1-Phosphatidyl-1D-myo-inositol 4-phosphate (R03361, EC 2.7.1.67). Catalysed by phosphatidylinositol 4-kinase A: pi4kaa (125979362), 125993776; phosphatidylinositol 4-kinase type 2: pi4k2a (125968453), pi4k2b (125968939); phosphatidylinositol 4-kinase B: pi4kb (125975069), 125987393.
2. 1-Phosphatidyl-1D-myo-inositol 4-phosphate <=> 1-Phosphatidyl-D-myo-inositol 4,5-bisphosphate. ATP + 1-Phosphatidyl-1D-myo-inositol 4-phosphate <=> ADP + 1-Phosphatidyl-D-myo-inositol 4,5-bisphosphate (R03469, EC 2.7.1.68). Catalysed by 1-phosphatidylinositol-4-phosphate 5-kinase: pip5k1ca (125971757), 125975379, pip5k1ba (125979798), 125985146, 125987224, pip5k1bb (125993579); phosphatidylinositol-4-phosphate 5-kinase-like protein 1: pip5kl1 (125979815).
3. 1-Phosphatidyl-D-myo-inositol 4,5-bisphosphate <=> D-myo-Inositol 1,4,5-trisphosphate. 1-Phosphatidyl-D-myo-inositol 4,5-bisphosphate + H2O <=> D-myo-Inositol 1,4,5-trisphosphate + 1,2-Diacyl-sn-glycerol (R03435, EC 3.1.4.11). Catalysed by phosphatidylinositol phospholipase C, gamma-1: plcg1 (125989228); phosphatidylinositol phospholipase C, delta: 125974141, plcd3a (125983178), 125984820, plcd1a (125986079), 125989970, 125993437; phosphatidylinositol phospholipase C, beta: plcb1 (125978090), plcb2 (125981156), plcb3 (125990498), plcb1l (125990538), 125990539; phosphatidylinositol phospholipase C, gamma-2: plcg2 (125970551); phosphatidylinositol phospholipase C, epsilon: plce1 (125991411); phosphatidylinositol phospholipase C, zeta: 125970881; phosphatidylinositol phospholipase C, eta: plch1 (125971783), plch2b (125977495), plch2a (125987735).
4. D-myo-Inositol 1,4,5-trisphosphate <=> 1D-myo-Inositol 1,3,4,5-tetrakisphosphate. ATP + D-myo-Inositol 1,4,5-trisphosphate <=> ADP + 1D-myo-Inositol 1,3,4,5-tetrakisphosphate (R03433, EC 2.7.1.127). Catalysed by 1D-myo-inositol-triphosphate 3-kinase: itpkcb (125972642), itpka (125980391), itpkb (125989829).

## Inositol phosphate metabolism, Ins(1,3,4,5)P4 => Ins(1,3,4)P3 => myo-inositol (module M00131, complete in this genome)
1. 1D-myo-Inositol 1,3,4,5-tetrakisphosphate <=> 1D-myo-Inositol 1,3,4-trisphosphate. 1D-myo-Inositol 1,3,4,5-tetrakisphosphate + H2O <=> 1D-myo-Inositol 1,3,4-trisphosphate + Orthophosphate (R03430, EC 3.1.3.56). Catalysed by inositol polyphosphate 5-phosphatase INPP5A: inpp5a (125978941), inpp5l (125993934); inositol polyphosphate 5-phosphatase INPP5J/K: 125972823, inpp5ja (125980052), 125982322, inpp5jb (125993534).
2. 1D-myo-Inositol 1,3,4-trisphosphate <=> D-myo-Inositol 3,4-bisphosphate. 1D-myo-Inositol 1,3,4-trisphosphate + H2O <=> D-myo-Inositol 3,4-bisphosphate + Orthophosphate (R03427, EC 3.1.3.57). Catalysed by inositol polyphosphate 1-phosphatase: inpp1 (125976911).
3. D-myo-Inositol 3,4-bisphosphate <=> 1D-myo-Inositol 3-phosphate. D-myo-Inositol 3,4-bisphosphate + H2O <=> 1D-myo-Inositol 3-phosphate + Orthophosphate (R04372, EC 3.1.3.66). Catalysed by inositol polyphosphate-4-phosphatase: inpp4b (125968855), inpp4aa (125974128), 125988258.
4. 1D-myo-Inositol 3-phosphate <=> myo-Inositol. 1D-myo-Inositol 3-phosphate + H2O <=> myo-Inositol + Orthophosphate (R01187, EC 3.1.3.25). Catalysed by myo-inositol-1(or 4)-monophosphatase: 125985241, 125985722, 125985723.

## Glycosaminoglycan biosynthesis, linkage tetrasaccharide (module M00057, complete in this genome)
1. [Protein]-L-serine <=> (Xyl)1 (Ser)1. UDP-D-xylose + [Protein]-L-serine <=> UDP + G00154 (R05925, EC 2.4.2.26). Catalysed by protein xylosyltransferase: xylt1 (125969348), 125983257, xylt2 (125983679).
2. (Xyl)1 (Ser)1 <=> (Gal)1 (Xyl)1 (Ser)1. UDP-D-galactose + G00154 <=> UDP + G00155 (R05926, EC 2.4.1.133). Catalysed by xylosylprotein 4-beta-galactosyltransferase: b4galt7 (125987719).
3. (Gal)1 (Xyl)1 (Ser)1 <=> (Gal)2 (Xyl)1 (Ser)1. UDP-D-galactose + G00155 <=> UDP + G00156 (R05927, EC 2.4.1.134). Catalysed by galactosylxylosylprotein 3-beta-galactosyltransferase: b3galt6 (125977869).
4. (Gal)2 (Xyl)1 (Ser)1 <=> (Gal)2 (GlcA)1 (Xyl)1 (Ser)1. UDP-D-glucuronate + G00156 <=> UDP + G00157 (R05928, EC 2.4.1.135). Catalysed by galactosylgalactosylxylosylprotein 3-beta-glucuronosyltransferase 3: b3gat3 (125976589).

## Melatonin biosynthesis, animals, tryptophan => serotonin => melatonin (module M00037, complete in this genome)
1. L-Tryptophan <=> 5-Hydroxy-L-tryptophan. Tetrahydrobiopterin + L-Tryptophan + Oxygen <=> 5-Hydroxy-L-tryptophan + Dihydrobiopterin + H2O (R01814, EC 1.14.16.4). Catalysed by tryptophan 5-monooxygenase: 125966836, 125970122, tph1a (125970124).
2. 5-Hydroxy-L-tryptophan <=> Serotonin. 5-Hydroxy-L-tryptophan <=> Serotonin + CO2 (R02701, EC 4.1.1.28). Catalysed by aromatic-L-amino-acid/L-tryptophan decarboxylase: ddc.
3. Serotonin <=> N-Acetylserotonin. Acetyl-CoA + Serotonin <=> CoA + N-Acetylserotonin (R02911, EC 2.3.1.87). Catalysed by arylalkylamine N-acetyltransferase: aanat1 (125969559), aanat2 (125983907), 125984168.
4. N-Acetylserotonin <=> Melatonin. S-Adenosyl-L-methionine + N-Acetylserotonin <=> S-Adenosyl-L-homocysteine + Melatonin (R03130, EC 2.1.1.4). Catalysed by acetylserotonin O-methyltransferase: asmt (125973678), asmt2 (125980628).

## Histidine degradation, histidine => N-formiminoglutamate => glutamate (module M00045, complete in this genome)
1. L-Histidine <=> Urocanate. L-Histidine <=> Urocanate + Ammonia (R01168, EC 4.3.1.3). Catalysed by histidine ammonia-lyase: hal (125970271), 125992267.
2. Urocanate <=> 4-Imidazolone-5-propanoate. 4-Imidazolone-5-propanoate <=> Urocanate + H2O (R02914, EC 4.2.1.49). Catalysed by urocanate hydratase: uroc1 (125977731).
3. 4-Imidazolone-5-propanoate <=> N-Formimino-L-glutamate. 4-Imidazolone-5-propanoate + H2O <=> N-Formimino-L-glutamate (R02288, EC 3.5.2.7). Catalysed by imidazolonepropionase: amdhd1 (125992300).
4. N-Formimino-L-glutamate <=> N-Formyl-L-glutamate. Reaction R02286. No gene is listed for this step.
5. N-Formyl-L-glutamate <=> L-Glutamate. Reaction R00525. No gene is listed for this step.
  Alternative to steps 4-5: N-Formimino-L-glutamate <=> L-Glutamate. 5-Formiminotetrahydrofolate + L-Glutamate <=> Tetrahydrofolate + N-Formimino-L-glutamate (R02287, EC 2.1.2.5). Catalysed by glutamate formiminotransferase / formiminotetrahydrofolate cyclodeaminase: ftcd (125988087).

## Glycine cleavage system (module M00621, complete in this genome)
1. Glycine + Lipoylprotein <=> [Protein]-S8-aminomethyldihydrolipoyllysine + CO2 (R03425, EC 1.4.4.2). Catalysed by glycine cleavage system P protein (glycine dehydrogenase): gldc (125993980).
2. [Protein]-S8-aminomethyldihydrolipoyllysine + Tetrahydrofolate <=> Dihydrolipoylprotein + 5,10-Methylenetetrahydrofolate + Ammonia (R04125, EC 2.1.2.10). Catalysed by glycine cleavage system T protein (aminomethyltransferase): amt (125988410).
3. Dihydrolipoylprotein <=> Lipoylprotein. Dihydrolipoylprotein + NAD+ <=> Lipoylprotein + NADH + H+ (R03815, EC 1.8.1.4). Catalysed by dihydrolipoyl dehydrogenase: dldh.
4. From the substrate of step 2: Glycine + Tetrahydrofolate <=> Ammonia + 5,10-Methylenetetrahydrofolate. Glycine + Tetrahydrofolate + NAD+ <=> 5,10-Methylenetetrahydrofolate + Ammonia + CO2 + NADH + H+ (R01221, EC 1.4.1.27). Catalysed by glycine cleavage system P protein (glycine dehydrogenase): gldc; dihydrolipoyl dehydrogenase: dldh; glycine cleavage system T protein (aminomethyltransferase): amt; glycine cleavage system H protein: gcshb (125966811), 125970213.

## Sulfoglycolipids biosynthesis, ceramide/1-alkyl-2-acylglycerol => sulfatide/seminolipid (module M00067, complete in this genome)
1. N-Acylsphingosine <=> Galactosylceramide. UDP-alpha-D-galactose + N-Acylsphingosine <=> UDP + Galactosylceramide (R01500, EC 2.4.1.47). Catalysed by ceramide galactosyltransferase: ugt8 (125968884).
2. Galactosylceramide <=> Sulfatide. 3'-Phosphoadenylyl sulfate + Galactosylceramide <=> Adenosine 3',5'-bisphosphate + Sulfatide (R04017, EC 2.8.2.11). Catalysed by galactosylceramide sulfotransferase: gal3st1b (125980021), gal3st1a (125994251).
3. New starting compound: 1-Alkyl-2-acylglycerol <=> Galactosyl-1-alkyl-2-acylglycerol. 1-Alkyl-2-acylglycerol + UDP-alpha-D-galactose <=> Galactosyl-1-alkyl-2-acylglycerol + UDP (R10804, EC 2.4.1.47). Catalysed by ceramide galactosyltransferase: ugt8.
4. Galactosyl-1-alkyl-2-acylglycerol <=> Seminolipid. 3'-Phosphoadenylyl sulfate + Galactosyl-1-alkyl-2-acylglycerol <=> Adenosine 3',5'-bisphosphate + Seminolipid (R10805, EC 2.8.2.11). Catalysed by galactosylceramide sulfotransferase: gal3st1b, gal3st1a.

## Dermatan sulfate degradation (module M00076, complete in this genome)
1. Dermatan sulfate <=> (GalNAc)2 (GlcA)1 (LIdoA)1 (S)3. Reaction R07820. No gene is listed for this step.
2. (GalNAc)2 (GlcA)1 (LIdoA)1 (S)3 <=> (GalNAc)2 (GlcA)1 (LIdoA)1 (S)2. G13041 + H2O <=> G13042 + Sulfate (R07821, EC 3.1.6.13). Catalysed by iduronate 2-sulfatase: ids.
3. (GalNAc)2 (GlcA)1 (LIdoA)1 (S)2 <=> (GalNAc)2 (GlcA)1 (S)2. G13042 + H2O <=> G12336 + L-Iduronic acid (R07822, EC 3.2.1.76). Catalysed by L-iduronidase: idua.
4. (GalNAc)2 (GlcA)1 (S)2 <=> (GalNAc)2 (GlcA)1 (S)1. G12336 + H2O <=> G13043 + Sulfate (R07823, EC 3.1.6.12). Catalysed by arylsulfatase B: arsb (125979288).
5. (GalNAc)2 (GlcA)1 (S)1 <=> DWA-2. G13043 + H2O <=> DWA-2 + N-Acetylgalactosamine (R07824, EC 3.2.1.35). Catalysed by hyaluronoglucosaminidase: hyal4 (125970285), hyal6 (125970291), 125970292, 125970309, 125977111, 125977792, hyal1 (125977794), si:dkey-72l14.3 (125989041).

## Fatty acid biosynthesis, initiation (module M00082, complete in this genome)
1. Acetyl-CoA <=> Malonyl-CoA. ATP + Acetyl-CoA + HCO3- <=> ADP + Orthophosphate + Malonyl-CoA (R00742, EC 6.4.1.2). Catalysed by acetyl-CoA carboxylase / biotin carboxylase 2: acacb (125993760); acetyl-CoA carboxylase / biotin carboxylase 1: acaca (125981783).
2. Malonyl-CoA <=> Malonyl-[acyl-carrier protein]. Malonyl-CoA + Acyl-carrier protein <=> CoA + Malonyl-[acyl-carrier protein] (R01626, EC 2.3.1.39, 2.3.1.85). Catalysed by [acyl-carrier-protein] S-malonyltransferase: mcat (125992131); fatty acid synthase, animal type: fasn.
3. From the substrate of step 1: Acetyl-CoA <=> Acetyl-[acyl-carrier protein]. Acetyl-CoA + Acyl-carrier protein <=> CoA + Acetyl-[acyl-carrier protein] (R01624, EC 2.3.1.85). Catalysed by fatty acid synthase, animal type: fasn.
4. Acetyl-[acyl-carrier protein] + Malonyl-[acyl-carrier protein] <=> Acetoacetyl-[acp]. Reaction R04355 (fasn, oxsm), as in step 1 of module M00083.

## Triacylglycerol biosynthesis (module M00089, complete in this genome)
1. sn-Glycerol 3-phosphate <=> 1-Acyl-sn-glycerol 3-phosphate. sn-Glycerol 3-phosphate + Acyl-CoA <=> 1-Acyl-sn-glycerol 3-phosphate + CoA (R00851, EC 2.3.1.15). Catalysed by glycerol-3-phosphate O-acyltransferase 1/2: gpam (125991188), gpat2 (125993504); glycerol-3-phosphate O-acyltransferase 3/4: gpat4 (125993933), agpat9l (125994089).
2. 1-Acyl-sn-glycerol 3-phosphate <=> Phosphatidate. Phosphatidate + CoA <=> 1-Acyl-sn-glycerol 3-phosphate + Acyl-CoA (R02241, EC 2.3.1.51). Catalysed by lysophosphatidate acyltransferase: agpat2 (125979312); lysocardiolipin and lysophospholipid acyltransferase: lclat1 (125980866); lysophospholipid acyltransferase 1/2: mboat1 (125975107), mboat2a (125981298); lysophosphatidic acid acyltransferase / lysophosphatidylinositol acyltransferase: agpat3 (125973331), agpat4 (125978757); lysophosphatidiate acyltransferase: agpat5 (125979017).
3. Phosphatidate <=> 1,2-Diacyl-sn-glycerol. Phosphatidate + H2O <=> 1,2-Diacyl-sn-glycerol + Orthophosphate (R02239, EC 3.1.3.4). Catalysed by phospholipid phosphatase: plpp2b (125968415), 125968783, plpp3 (125972137), plpp1a (125979582), 125981080, ppap2d (125983888), 125985426, 125993738; phosphatidate phosphatase LPIN: lpin1a (125967343), zgc:123305 (125977193), lpin2 (125984418), 125986130, lpin1b (125990407).
4. 1,2-Diacyl-sn-glycerol <=> Triacylglycerol. Triacylglycerol + CoA <=> 1,2-Diacyl-sn-glycerol + Acyl-CoA (R02251, EC 2.3.1.20). Catalysed by diacylglycerol O-acyltransferase 1: dgat1b (125975394), dgat1a (125986735); diacylglycerol O-acyltransferase 2: mogat3b (125981751), dgat2 (125982700).

## UDP-GlcNAc biosynthesis, eukaryotes, Fru-6P => UDP-GlcNAc (module M00892, complete in this genome)
1. D-Fructose 6-phosphate <=> D-Glucosamine 6-phosphate. L-Glutamine + D-Fructose 6-phosphate <=> L-Glutamate + D-Glucosamine 6-phosphate (R00768, EC 2.6.1.16). Catalysed by glutamine---fructose-6-phosphate transaminase (isomerizing): gfpt2 (125983160), 125994551.
2. D-Glucosamine 6-phosphate <=> N-Acetyl-D-glucosamine 6-phosphate. Acetyl-CoA + D-Glucosamine 6-phosphate <=> CoA + N-Acetyl-D-glucosamine 6-phosphate (R02058, EC 2.3.1.4). Catalysed by glucosamine-phosphate N-acetyltransferase: gnpnat1 (125967356).
3. N-Acetyl-D-glucosamine 6-phosphate <=> N-Acetyl-alpha-D-glucosamine 1-phosphate (R08193, EC 5.4.2.3). Catalysed by phosphoacetylglucosamine mutase: pgm3 (125990043).
4. N-Acetyl-alpha-D-glucosamine 1-phosphate <=> UDP-N-acetyl-alpha-D-glucosamine. UTP + N-Acetyl-alpha-D-glucosamine 1-phosphate <=> Diphosphate + UDP-N-acetyl-alpha-D-glucosamine (R00416, EC 2.7.7.23). Catalysed by UDP-N-acetylglucosamine/UDP-N-acetylgalactosamine diphosphorylase: uap1 (125976235).

## Proline metabolism (module M00972, complete in this genome)
1. L-Ornithine <=> L-Glutamate 5-semialdehyde. L-Ornithine + 2-Oxoglutarate <=> L-Glutamate 5-semialdehyde + L-Glutamate (R00667, EC 2.6.1.13). Catalysed by ornithine--oxo-acid transaminase: oat (125991436).
2. L-Glutamate 5-semialdehyde <=> (S)-1-Pyrroline-5-carboxylate. L-Glutamate 5-semialdehyde <=> (S)-1-Pyrroline-5-carboxylate + H2O (R03314). Non-enzymatic.
3. (S)-1-Pyrroline-5-carboxylate <=> L-Proline. L-Proline + NAD+ <=> (S)-1-Pyrroline-5-carboxylate + NADH + H+ (R01248, EC 1.5.1.2). Catalysed by pyrroline-5-carboxylate reductase: pycr1b (125968619), pycr3 (125976180), 125984008. Alternatively: L-Proline + NADP+ <=> (S)-1-Pyrroline-5-carboxylate + NADPH + H+ (R01251, EC 1.5.1.2). Catalysed by pyrroline-5-carboxylate reductase: pycr1b, pycr3, 125984008.
4. L-Proline <=> (S)-1-Pyrroline-5-carboxylate. L-Proline + Quinone <=> (S)-1-Pyrroline-5-carboxylate + Hydroquinone (R01253, EC 1.5.5.2). Catalysed by proline dehydrogenase: 125980019, prodhb (125994467).

## GPI-anchor remodeling (module M00983, complete in this genome)
1. C22970 <=> C22971. C22970 + H2O <=> C22971 + Hexadecanoic acid (R13398, EC 3.-.-.-). Catalysed by GPI inositol-deacylase: pgap1 (125973510).
2. C22971 <=> C22963. C22971 + H2O <=> C22963 + Ethanolamine phosphate (R13399, EC 3.1.-.-). Catalysed by ethanolamine phosphate phosphodiesterase: mppe1 (125985355).
3. C22963 <=> C22964. C22963 + H2O <=> C22964 + Unsaturated fatty acid (R13394, EC 3.1.1.-). Catalysed by post-GPI attachment to proteins factor 3: pgap3 (125991022).
4. C22964 <=> C22965. C22964 + Stearoyl-CoA <=> C22965 + CoA (R13396, EC 2.3.1.-). Catalysed by post-GPI attachment to proteins factor 2: 125972470, pgap2 (125982161).

## Serine biosynthesis, glycerate-3P => serine (module M00020, complete in this genome)
1. 3-Phospho-D-glycerate <=> 3-Phosphonooxypyruvate. 3-Phospho-D-glycerate + NAD+ <=> 3-Phosphonooxypyruvate + NADH + H+ (R01513, EC 1.1.1.95). Catalysed by D-3-phosphoglycerate dehydrogenase / 2-oxoglutarate reductase: phgdh (125973300).
2. 3-Phosphonooxypyruvate <=> O-Phospho-L-serine. O-Phospho-L-serine + 2-Oxoglutarate <=> 3-Phosphonooxypyruvate + L-Glutamate (R04173, EC 2.6.1.52). Catalysed by phosphoserine aminotransferase: psat1 (125993552).
3. O-Phospho-L-serine <=> L-Serine. O-Phospho-L-serine + H2O <=> L-Serine + Orthophosphate (R00582, EC 3.1.3.3). Catalysed by phosphoserine phosphatase: psph (125972123).

## GABA (gamma-Aminobutyrate) shunt (module M00027, complete in this genome)
1. L-Glutamate <=> 4-Aminobutanoate. L-Glutamate <=> 4-Aminobutanoate + CO2 (R00261, EC 4.1.1.15). Catalysed by glutamate decarboxylase: 125973381, 125984824, gad3 (125984899), gad2 (125985791).
2. 4-Aminobutanoate <=> Succinate semialdehyde. 4-Aminobutanoate + 2-Oxoglutarate <=> Succinate semialdehyde + L-Glutamate (R01648, EC 2.6.1.19). Catalysed by 4-aminobutyrate aminotransferase / (S)-3-amino-2-methylpropionate transaminase: abat (125983046).
3. Succinate semialdehyde <=> Succinate. Succinate semialdehyde + NAD+ + H2O <=> Succinate + NADH + H+ (R00713, EC 1.2.1.24). Catalysed by succinate-semialdehyde dehydrogenase: aldh5a1 (125974873).

## C10-C20 isoprenoid biosynthesis, non-plant eukaryotes (module M00367, complete in this genome)
1. Dimethylallyl diphosphate + Isopentenyl diphosphate <=> Geranyl diphosphate. Dimethylallyl diphosphate + Isopentenyl diphosphate <=> Diphosphate + Geranyl diphosphate (R01658, EC 2.5.1.1). Catalysed by farnesyl diphosphate synthase: fdps (125975410); geranylgeranyl diphosphate synthase, type III: ggps1 (125978964).
2. Geranyl diphosphate + Isopentenyl diphosphate <=> trans,trans-Farnesyl diphosphate. Geranyl diphosphate + Isopentenyl diphosphate <=> Diphosphate + trans,trans-Farnesyl diphosphate (R02003, EC 2.5.1.10). Catalysed by farnesyl diphosphate synthase: fdps; geranylgeranyl diphosphate synthase, type III: ggps1.
3. trans,trans-Farnesyl diphosphate + Isopentenyl diphosphate <=> Geranylgeranyl diphosphate. trans,trans-Farnesyl diphosphate + Isopentenyl diphosphate <=> Diphosphate + Geranylgeranyl diphosphate (R02061, EC 2.5.1.29). Catalysed by geranylgeranyl diphosphate synthase, type III: ggps1.

## Inositol phosphate metabolism, Ins(1,3,4)P3 => phytate (module M00132, complete in this genome)
1. 1D-myo-Inositol 1,3,4-trisphosphate <=> 1D-myo-Inositol 1,3,4,6-tetrakisphosphate. ATP + 1D-myo-Inositol 1,3,4-trisphosphate <=> ADP + 1D-myo-Inositol 1,3,4,6-tetrakisphosphate (R03429, EC 2.7.1.159). Catalysed by inositol-1,3,4-trisphosphate 5/6-kinase / inositol-tetrakisphosphate 1-kinase: 125971759, itpk1b (125980665).
2. 1D-myo-Inositol 1,3,4,6-tetrakisphosphate <=> 1D-myo-Inositol 1,3,4,5,6-pentakisphosphate. ATP + 1D-myo-Inositol 1,3,4,6-tetrakisphosphate <=> ADP + 1D-myo-Inositol 1,3,4,5,6-pentakisphosphate (R03478, EC 2.7.1.140). Catalysed by inositol-polyphosphate multikinase: ipmkb (125991786).
3. 1D-myo-Inositol 1,3,4,5,6-pentakisphosphate <=> Phytic acid. Phytic acid + ADP <=> 1D-myo-Inositol 1,3,4,5,6-pentakisphosphate + ATP (R05202, EC 2.7.1.158). Catalysed by inositol-pentakisphosphate 2-kinase: ippk (125976706).

## Glycosaminoglycan biosynthesis, chondroitin sulfate backbone (module M00058, complete in this genome)
1. (Gal)2 (GlcA)1 (Xyl)1 (Ser)1 <=> (Gal)2 (GalNAc)1 (GlcA)1 (Xyl)1 (Ser)1. UDP-N-acetyl-D-galactosamine + G00157 <=> UDP + G00158 (R05929, EC 2.4.1.174). Catalysed by chondroitin sulfate N-acetylgalactosaminyltransferase 1/2: csgalnact2 (125978803), csgalnact1a (125979560), 125993729.
